KERATAN SULFATE SYNTHESIS in an organism or community that the file does not name
Subsystem of reduced_model_S20 (LewisLabUCSD/iCHO3K), a genome-scale metabolic model of an organism or community that the file does not name. It holds 22 reactions and 22 genes.

1. beta-N-acetylglucosaminylglycopeptide beta-1,4-galactosyltransferase, Golgi (G14T18g)
   2 udpgalactose + core4 g -> 2 H+ + 2 udp c9h11n2o12p2 + keratan sulfate ii biosynthesis, precursor 1  (Golgi apparatus)
   Genes: B4galt5 or B4galt1 or B4galt3 or B4galt2 or B4galt4

2. beta-galactoside alpha-2,3-sialyltransferase (S23T4g)
   cmp-n-acetylneuraminate + keratan sulfate ii biosynthesis, precursor 1 -> H+ + cmp c9h12n3o8p + keratan sulfate ii boisynthesis, precursor 2  (Golgi apparatus)
   Genes: St3gal4 or LOC100754088 or St3gal2 or LOC113830741

3. N-acetyllactosaminide beta-1,3-N-acetylglucosaminyltransferase, Golgi apparatus (AG13T16g)
   udp-n-acetyl-d-glucosamine + keratan sulfate ii boisynthesis, precursor 2 -> H+ + udp c9h11n2o12p2 + keratan sulfate ii biosynthesis, precursor 3  (Golgi apparatus)
   Genes: B3gnt2 or B3gnt4 or B4gat1 or B3gnt7 or B3gntl1 or B3gnt3 or B3gnt8 or B3gnt9

4. beta-N-acetylglucosaminylglycopeptide beta-1,4-galactosyltransferase, Golgi (G14T19g)
   udpgalactose + keratan sulfate ii biosynthesis, precursor 3 -> H+ + udp c9h11n2o12p2 + keratan sulfate ii biosynthesis, precursor 4  (Golgi apparatus)
   Genes: B4galt5 or B4galt1 or B4galt3 or B4galt2 or B4galt4

5. N-acetyllactosaminide beta-1,3-N-acetylglucosaminyltransferase, Golgi apparatus (AG13T17g)
   udp-n-acetyl-d-glucosamine + keratan sulfate ii biosynthesis, precursor 4 -> H+ + udp c9h11n2o12p2 + keratan sulfate ii biosynthesis, precursor 5  (Golgi apparatus)
   Genes: B3gnt2 or B3gnt4 or B4gat1 or B3gnt7 or B3gntl1 or B3gnt3 or B3gnt8 or B3gnt9

6. galactose/N-acetylglucosamine 6-O-sulfotransferase, Golgi apparatus (S6T16g)
   keratan sulfate ii biosynthesis, precursor 5 + 3'-phosphoadenosine 5'-phosphosulfate; (2r,3s,4r,5r)-5-(6-amino-9h-purin-9-yl)-4-hydroxy-2-({[(sulfonatooxy)phosphinato]oxy}methyl)oxolan-3-yl phosphate -> H+ + keratan sulfate ii biosynthesis, precursor 6 + adenosine 3',5'-bismonophosphate  (Golgi apparatus)
   Genes: Chst2 or Chst4 or Chst6

7. beta-N-acetylglucosaminylglycopeptide beta-1,4-galactosyltransferase, Golgi (G14T20g)
   udpgalactose + keratan sulfate ii biosynthesis, precursor 6 -> H+ + udp c9h11n2o12p2 + keratan sulfate ii biosynthesis, precursor 7  (Golgi apparatus)
   Genes: B4galt5 or B4galt1 or B4galt3 or B4galt2 or B4galt4

8. N-acetyllactosaminide beta-1,3-N-acetylglucosaminyltransferase, Golgi apparatus (AG13T18g)
   udp-n-acetyl-d-glucosamine + keratan sulfate ii biosynthesis, precursor 7 -> H+ + udp c9h11n2o12p2 + keratan sulfate ii biosynthesis, precursor 8  (Golgi apparatus)
   Genes: B3gnt2 or B3gnt4 or B4gat1 or B3gnt7 or B3gntl1 or B3gnt3 or B3gnt8 or B3gnt9

9. galactose/N-acetylglucosamine 6-O-sulfotransferase, Golgi apparatus (S6T17g)
   keratan sulfate ii biosynthesis, precursor 8 + 3'-phosphoadenosine 5'-phosphosulfate; (2r,3s,4r,5r)-5-(6-amino-9h-purin-9-yl)-4-hydroxy-2-({[(sulfonatooxy)phosphinato]oxy}methyl)oxolan-3-yl phosphate -> H+ + keratan sulfate ii biosynthesis, precursor 9 + adenosine 3',5'-bismonophosphate  (Golgi apparatus)
   Genes: Chst2 or Chst4 or Chst6

10. beta-N-acetylglucosaminylglycopeptide beta-1,4-galactosyltransferase, Golgi (G14T21g)
   udpgalactose + keratan sulfate ii biosynthesis, precursor 9 -> H+ + udp c9h11n2o12p2 + keratan sulfate ii biosynthesis, precursor 10  (Golgi apparatus)
   Genes: B4galt5 or B4galt1 or B4galt3 or B4galt2 or B4galt4

11. galactose/N-acetylglucosamine 6-O-sulfotransferase, Golgi apparatus (S6T18g)
   keratan sulfate ii biosynthesis, precursor 10 + 3'-phosphoadenosine 5'-phosphosulfate; (2r,3s,4r,5r)-5-(6-amino-9h-purin-9-yl)-4-hydroxy-2-({[(sulfonatooxy)phosphinato]oxy}methyl)oxolan-3-yl phosphate -> H+ + adenosine 3',5'-bismonophosphate + keratan sulfate ii (core 4-linked)  (Golgi apparatus)
   Genes: Chst1 or Chst3

12. beta-galactoside alpha-2,3-sialyltransferase (core 2) (S23T2g)
   cmp-n-acetylneuraminate + core2 g -> H+ + cmp c9h12n3o8p + keratan sulfate ii biosynthesis, precursor 1  (Golgi apparatus)
   Genes: St3gal4 or LOC100754088 or St3gal2 or LOC113830741

13. beta-N-acetylglucosaminylglycopeptide beta-1,4-galactosyltransferase, Golgi (G14T2g)
   udpgalactose + keratan sulfate ii biosynthesis, precursor 1 -> H+ + udp c9h11n2o12p2 + keratan sulfate ii biosynthesis, precursor 2  (Golgi apparatus)
   Genes: B4galt5 or B4galt1 or B4galt3 or B4galt2 or B4galt4

14. N-acetyllactosaminide beta-1,3-N-acetylglucosaminyltransferase, Golgi apparatus (AG13T1g)
   udp-n-acetyl-d-glucosamine + keratan sulfate ii biosynthesis, precursor 2 -> H+ + udp c9h11n2o12p2 + keratan sulfate ii biosynthesis, precursor 3  (Golgi apparatus)
   Genes: B3gnt2 or B3gnt4 or B4gat1 or B3gnt7 or B3gntl1 or B3gnt3 or B3gnt8 or B3gnt9

15. beta-N-acetylglucosaminylglycopeptide beta-1,4-galactosyltransferase, Golgi (G14T3g)
   udpgalactose + keratan sulfate ii biosynthesis, precursor 3 -> H+ + udp c9h11n2o12p2 + keratan sulfate ii biosynthesis, precursor 4  (Golgi apparatus)
   Genes: B4galt5 or B4galt1 or B4galt3 or B4galt2 or B4galt4

16. N-acetyllactosaminide beta-1,3-N-acetylglucosaminyltransferase, Golgi apparatus (AG13T2g)
   udp-n-acetyl-d-glucosamine + keratan sulfate ii biosynthesis, precursor 4 -> H+ + udp c9h11n2o12p2 + keratan sulfate ii biosynthesis, precursor 5  (Golgi apparatus)
   Genes: B3gnt2 or B3gnt4 or B4gat1 or B3gnt7 or B3gntl1 or B3gnt3 or B3gnt8 or B3gnt9

17. galactose/N-acetylglucosamine 6-O-sulfotransferase, Golgi apparatus (S6T1g)
   keratan sulfate ii biosynthesis, precursor 5 + 3'-phosphoadenosine 5'-phosphosulfate; (2r,3s,4r,5r)-5-(6-amino-9h-purin-9-yl)-4-hydroxy-2-({[(sulfonatooxy)phosphinato]oxy}methyl)oxolan-3-yl phosphate -> H+ + keratan sulfate ii biosynthesis, precursor 6 + adenosine 3',5'-bismonophosphate  (Golgi apparatus)
   Genes: Chst2 or Chst4 or Chst6

18. beta-N-acetylglucosaminylglycopeptide beta-1,4-galactosyltransferase, Golgi (G14T4g)
   udpgalactose + keratan sulfate ii biosynthesis, precursor 6 -> H+ + udp c9h11n2o12p2 + keratan sulfate ii biosynthesis, precursor 7  (Golgi apparatus)
   Genes: B4galt5 or B4galt1 or B4galt3 or B4galt2 or B4galt4

19. N-acetyllactosaminide beta-1,3-N-acetylglucosaminyltransferase, Golgi apparatus (AG13T3g)
   udp-n-acetyl-d-glucosamine + keratan sulfate ii biosynthesis, precursor 7 -> H+ + udp c9h11n2o12p2 + keratan sulfate ii biosynthesis, precursor 8  (Golgi apparatus)
   Genes: B3gnt2 or B3gnt4 or B4gat1 or B3gnt7 or B3gntl1 or B3gnt3 or B3gnt8 or B3gnt9

20. galactose/N-acetylglucosamine 6-O-sulfotransferase, Golgi apparatus (S6T2g)
   keratan sulfate ii biosynthesis, precursor 8 + 3'-phosphoadenosine 5'-phosphosulfate; (2r,3s,4r,5r)-5-(6-amino-9h-purin-9-yl)-4-hydroxy-2-({[(sulfonatooxy)phosphinato]oxy}methyl)oxolan-3-yl phosphate -> H+ + keratan sulfate ii biosynthesis, precursor 9 + adenosine 3',5'-bismonophosphate  (Golgi apparatus)
   Genes: Chst2 or Chst4 or Chst6

21. beta-N-acetylglucosaminylglycopeptide beta-1,4-galactosyltransferase, Golgi (G14T5g)
   udpgalactose + keratan sulfate ii biosynthesis, precursor 9 -> H+ + udp c9h11n2o12p2 + keratan sulfate ii biosynthesis, precursor 10  (Golgi apparatus)
   Genes: B4galt5 or B4galt1 or B4galt3 or B4galt2 or B4galt4

22. galactose/N-acetylglucosamine 6-O-sulfotransferase, Golgi apparatus (S6T3g)
   keratan sulfate ii biosynthesis, precursor 10 + 3'-phosphoadenosine 5'-phosphosulfate; (2r,3s,4r,5r)-5-(6-amino-9h-purin-9-yl)-4-hydroxy-2-({[(sulfonatooxy)phosphinato]oxy}methyl)oxolan-3-yl phosphate -> H+ + adenosine 3',5'-bismonophosphate + keratan sulfate ii (core 2-linked)  (Golgi apparatus)
   Genes: Chst1 or Chst3

Genes: B3gnt2, B3gnt4, B4gat1, B3gnt7, B3gntl1, B3gnt3, B3gnt8, B3gnt9, B4galt5, B4galt1, B4galt3, B4galt2, B4galt4, St3gal4, LOC100754088, St3gal2, LOC113830741, Chst2, Chst4, Chst6, Chst1, Chst3